Klebsiella_oxytoca_Metacyc (JunGeng/Microbiota-D3): L-alanine biosynthesis I
Organism: Klebsiella oxytoca
3 reactions and 4 genes.

1. valine transaminase;L-valine:2-oxoglutarate aminotransferase;branched chain amino acid transaminase (BRANCHED-CHAINAMINOTRANSFERVAL-RXN), EC 2.6.1.42
   2-oxoglutarate + L-valine <-> 3-methyl-2-oxobutanoate + L-glutamate  (system)
   Genes: WP_004097473.1

2. valinemdashpyruvate aminotransferase (VALINE-PYRUVATE-AMINOTRANSFER-RXN), EC 2.6.1.66
   pyruvate + L-valine <-> 3-methyl-2-oxobutanoate + L-alanine  (system)
   Genes: WP_032751668.1

3. alanine racemase (ALARACECAT-RXN), EC 5.1.1.1
   L-alanine <-> D-alanine  (system)
   Genes: WP_032747492.1 or WP_047723590.1